220927.3 (emmamglass/ProbioticsAndWomensHealth): C5-Branched dibasic acid metabolism
Organism: Mycobacterium saskatchewanense
5 reactions and 12 genes.
The model file names no subsystems; reactions are grouped by the subsystem or pathway that their identifiers have in BiGG, VMH, KEGG or MetaCyc, so a group may be only a fragment of its pathway.
Gene identifiers with a prefix, such as rca:Rcas_0910, appear to be sequence matches in KEGG and can belong to other species.

reaction | equation | compartment | EC | gene rule | PMID
Succinyl-CoA:citramalate CoA-transferase | S-Citramalate + Succinyl-CoA ⇌ Succinate + L-Citramalyl-CoA | cytosol | 2.8.3.7 | rca:Rcas_0910 or salc:C2138_12290 or app:CAP2UW1_2506 or boh:AKI39_05275 or aef:GEV26_09330 or fri:FraEuI1c_4067 or acr:Acry_2578 | -
Succinyl-CoA:citramalate CoA-transferase | Itaconate + Succinyl-CoA ⇌ Succinate + Itaconyl-CoA | cytosol | 2.8.3.20, 2.8.3.7 | salc:C2138_12290 or boh:AKI39_05275 or aef:GEV26_09330 or fri:FraEuI1c_4067 or acr:Acry_2578 | -
(3S)-Citramalyl-Coa Hydro-Lyase (Itaconyl-Coa-Forming) | L-Citramalyl-CoA ⇌ Itaconyl-CoA + H2O | cytosol | 4.2.1.56 | moy:CVS54_01932 or mste:MSTE_02642 | -
Itaconate--CoA ligase (ADP-forming) | ATP + CoA + Itaconate ⇌ ADP + Phosphate + Itaconyl-CoA | cytosol | 6.2.1.5 | mit:OCO_09430 or mmal:CKJ54_04690 | -
cis-Aconitate carboxy-lyase | H+ + cis-Aconitate → Itaconate + CO2 | cytosol | 4.1.1.6 | cbw:RR42_s0411 | -

Genes: rca:Rcas_0910, salc:C2138_12290, app:CAP2UW1_2506, boh:AKI39_05275, aef:GEV26_09330, fri:FraEuI1c_4067, acr:Acry_2578, moy:CVS54_01932, mste:MSTE_02642, mit:OCO_09430, mmal:CKJ54_04690, cbw:RR42_s0411